A KEGG organism pathway
Organism: Methylobacterium sp. XJLW (Prokaryotes > Bacteria > Alphaproteobacteria > Methylobacterium)
Genes are placed on KEGG's reference pathway by orthology. The organism may not use every step.

## Reaction sequence 1 (genes listed for only part of it)
1. L-Glutamate => 4-Aminobutanoate. Reaction R00261. No gene is listed for this step.
2. 4-Aminobutanoate <=> Succinate semialdehyde. 4-Aminobutanoate + Pyruvate <=> Succinate semialdehyde + L-Alanine (R10178, EC 2.6.1.96). Catalysed by 4-aminobutyrate---pyruvate transaminase: A3862_26315.
3. Succinate semialdehyde => Succinate. Succinate semialdehyde + NAD+ + H2O <=> Succinate + NADH + H+ (R00713, EC 1.2.1.16). Catalysed by succinate-semialdehyde dehydrogenase / glutarate-semialdehyde dehydrogenase: A3862_03015, gabD (A3862_18740). Alternatively: Succinate semialdehyde + NADP+ + H2O <=> Succinate + NADPH + H+ (R00714, EC 1.2.1.16, 1.2.1.79). Catalysed by succinate-semialdehyde dehydrogenase / glutarate-semialdehyde dehydrogenase: A3862_03015, gabD.

## Reaction sequence 2 (genes listed for only part of it)
1. Acetyl-CoA <=> Acetoacetyl-CoA. 2 Acetyl-CoA <=> CoA + Acetoacetyl-CoA (R00238, EC 2.3.1.9). Catalysed by acetyl-CoA C-acetyltransferase: A3862_05550, A3862_25280, A3862_09135, A3862_27095, A3862_02225.
2. Acetoacetyl-CoA + Acetyl-CoA => (S)-3-Hydroxy-3-methylglutaryl-CoA. Reaction R01978. No gene is listed for this step.
3. (S)-3-Hydroxy-3-methylglutaryl-CoA => Acetoacetate + Acetyl-CoA. (S)-3-Hydroxy-3-methylglutaryl-CoA <=> Acetyl-CoA + Acetoacetate (R01360, EC 4.1.3.4). Catalysed by hydroxymethylglutaryl-CoA lyase: A3862_12100.
4. Acetoacetate <=> (R)-3-Hydroxybutanoate. (R)-3-Hydroxybutanoate + NAD+ <=> Acetoacetate + NADH + H+ (R01361, EC 1.1.1.30). Catalysed by 3-hydroxybutyrate dehydrogenase: A3862_14055.
5. From the product of step 3: Acetoacetate => Acetone. Reaction R01366. No gene is listed for this step.

## Further reactions
* Acetoacetate <=> Acetoacetyl-CoA. Succinyl-CoA + Acetoacetate <=> Succinate + Acetoacetyl-CoA (R00410, EC 2.8.3.5). Catalysed by 3-oxoacid CoA-transferase subunit A: A3862_06110; 3-oxoacid CoA-transferase subunit B: A3862_06115.
* Succinate <=> Fumarate. Quinone + Succinate <=> Hydroquinone + Fumarate (R02164, EC 1.3.5.1). Catalysed by succinate dehydrogenase flavoprotein subunit: A3862_28660; succinate dehydrogenase iron-sulfur subunit: A3862_28655; succinate dehydrogenase cytochrome b subunit: A3862_28670; succinate dehydrogenase membrane anchor subunit: A3862_28665.
* (R)-Malate <=> Pyruvate. (R)-Malate + NAD+ <=> Pyruvate + CO2 + NADH + H+ (R00215, EC 1.1.1.83). Catalysed by tartrate dehydrogenase/decarboxylase / D-malate dehydrogenase: A3862_11445.
* Pyruvate => (S)-2-Acetolactate. (S)-2-Acetolactate + CO2 <=> 2 Pyruvate (R00226, EC 2.2.1.6). Catalysed by acetolactate synthase I/II/III large subunit: A3862_04090, A3862_05130, A3862_20250, A3862_26080, A3862_18765; acetolactate synthase I/III small subunit: A3862_04085.
* Crotonoyl-CoA <=> (S)-3-Hydroxybutanoyl-CoA. (S)-3-Hydroxybutanoyl-CoA <=> Crotonoyl-CoA + H2O (R03026, EC 4.2.1.150, 4.2.1.17). Catalysed by enoyl-CoA hydratase: A3862_12530; short-chain-enoyl-CoA hydratase: A3862_17230; 3-hydroxyacyl-CoA dehydrogenase / enoyl-CoA hydratase / 3-hydroxybutyryl-CoA epimerase: A3862_02210.
* (S)-3-Hydroxybutanoyl-CoA <=> Acetoacetyl-CoA. (S)-3-Hydroxybutanoyl-CoA + NAD+ <=> Acetoacetyl-CoA + NADH + H+ (R01975, EC 1.1.1.35). Catalysed by 3-hydroxyacyl-CoA dehydrogenase / enoyl-CoA hydratase / 3-hydroxybutyryl-CoA epimerase: A3862_02210; 3-hydroxyacyl-CoA dehydrogenase: A3862_25285, A3862_15060.
* (S)-3-Hydroxybutanoyl-CoA <=> Acetoacetyl-CoA. (S)-3-Hydroxybutanoyl-CoA + NADP+ <=> Acetoacetyl-CoA + NADPH + H+ (R01976, EC 1.1.1.157). Catalysed by 3-hydroxybutyryl-CoA dehydrogenase: A3862_21245, A3862_16990, A3862_05045.
* (S)-3-Hydroxybutanoyl-CoA <=> (R)-3-Hydroxybutanoyl-CoA (R03276, EC 5.1.2.3). Catalysed by 3-hydroxyacyl-CoA dehydrogenase / enoyl-CoA hydratase / 3-hydroxybutyryl-CoA epimerase: A3862_02210.
* (R)-3-Hydroxybutanoyl-CoA <=> Acetoacetyl-CoA. (R)-3-Hydroxybutanoyl-CoA + NADP+ <=> Acetoacetyl-CoA + NADPH + H+ (R01977, EC 1.1.1.36). Catalysed by acetoacetyl-CoA reductase: A3862_05545.
* (R)-3-Hydroxybutanoyl-CoA <=> Crotonoyl-CoA. (R)-3-Hydroxybutanoyl-CoA <=> Crotonoyl-CoA + H2O (R03027, EC 4.2.1.55). Catalysed by 3-hydroxybutyryl-CoA dehydratase: A3862_05920.
* (R)-3-Hydroxybutanoyl-CoA <=> Poly-beta-hydroxybutyrate. n (R)-3-Hydroxybutanoyl-CoA <=> Poly-beta-hydroxybutyrate + n CoA (R04254, EC 2.3.1.304). Catalysed by poly[(R)-3-hydroxyalkanoate] polymerase subunit PhaC: A3862_05785, A3862_11125, A3862_18750; poly[(R)-3-hydroxyalkanoate] polymerase subunit PhaE: A3862_18755.
* Poly-beta-hydroxybutyrate <=> (R)-3-((R)-3-Hydroxybutanoyloxy)butanoate. Poly-beta-hydroxybutyrate + H2O <=> Poly[(R)-3-hydroxybutanoate]x + (R)-3-((R)-3-Hydroxybutanoyloxy)butanoate (R05118, EC 3.1.1.75). Catalysed by poly(3-hydroxybutyrate) depolymerase: A3862_09530, A3862_17025.
* Maleic acid <=> Fumarate (R01087, EC 5.2.1.1). Catalysed by maleate isomerase: A3862_24455.
* 2-Hydroxyglutarate <=> 2-Hydroxyglutaryl-CoA. Acetyl-CoA + 2-Hydroxyglutarate <=> Acetate + 2-Hydroxyglutaryl-CoA (R04000, EC 2.8.3.12). Catalysed by glutaconate CoA-transferase, subunit A: A3862_00085; glutaconate CoA-transferase, subunit B: A3862_00090.

## Compounds on the reference map, across all species
Pyruvate; Acetyl-CoA; L-Glutamate; 2-Oxoglutarate; Succinate; Succinyl-CoA; Fumarate; Methanol; Butanoyl-CoA; Acetoacetate; Acetone; Succinate semialdehyde; Butanoic acid; Acetoacetyl-CoA; 4-Aminobutanoate; (S)-3-Hydroxy-3-methylglutaryl-CoA; (R)-Malate; Diacetyl; (R)-Acetoin; Crotonoyl-CoA; 4-Hydroxybutanoic acid; (R)-3-Hydroxybutanoate; (S)-3-Hydroxybutanoyl-CoA; Maleic acid; Butanal; (S)-Acetoin; Propan-2-ol; Vinylacetyl-CoA; Glutaconyl-1-CoA; Butanoylphosphate; 2-Hydroxyglutarate; (R,R)-Butane-2,3-diol; (S,S)-Butane-2,3-diol; 2-Hydroxyglutaryl-CoA; (R)-3-Hydroxybutanoyl-CoA; (R)-3-((R)-3-Hydroxybutanoyloxy)butanoate; (S)-2-Acetolactate; 1-Butanol; Poly-beta-hydroxybutyrate; 3-Butynoate; 3-Butyn-1-al; 3-Butyn-1-ol; 4-Hydroxybutyryl-CoA; Methyl acetate; meso-2,3-Butanediol; Propane; Butane

Name of this pathway: Butanoate metabolism - Methylobacterium sp. XJLW
KEGG pathway metx00650
Class: Metabolism > Carbohydrate metabolism

## Related pathways
* Glycolysis / Gluconeogenesis; Citrate cycle (TCA cycle); Alanine, aspartate and glutamate metabolism; Arginine and proline metabolism; Pyruvate metabolism; Vitamin B6 metabolism
